# Cardiolipin Biosynthesis CL(i-12:0/i-18:0/a-21:0/a-15:0) (SMP0053075, PW053983)

Organism: Homo sapiens
Category: Disease

## Steps
1. NADH + Dihydroxyacetone phosphate + Hydrogen Ion => NAD + Glycerol 3-phosphate; catalysed by Glycerol-3-phosphate dehydrogenase [NAD(+)], cytoplasmic (GPD1)
2. Isododecanoyl-CoA + Glycerol 3-phosphate => Coenzyme A + LPA(i-12:0/0:0); catalysed by Glycerol-3-phosphate acyltransferase 1, mitochondrial (GPAM)
3. LPA(i-12:0/0:0) + Isooctadecanoyl-CoA => Coenzyme A + PA(i-12:0/i-18:0); catalysed by 1-acyl-sn-glycerol-3-phosphate acyltransferase epsilon (AGPAT5)
4. Cytidine triphosphate + PA(i-12:0/i-18:0) => CDP-DG(i-12:0/i-18:0) + Pyrophosphate; catalysed by Phosphatidate cytidylyltransferase 2 (CDS2); EC 2.7.7.41
5. CDP-DG(i-12:0/i-18:0) + Glycerol 3-phosphate => Cytidine monophosphate + PGP(i-12:0/i-18:0); catalysed by CDP-diacylglycerol--glycerol-3-phosphate 3-phosphatidyltransferase, mitochondrial (PGS1); EC 2.7.8.5
6. Water + PGP(i-12:0/i-18:0) => PG(i-12:0/i-18:0) + Phosphate; catalysed by Phosphatidylglycerophosphatase and protein-tyrosine phosphatase 1 (PTPMT1)
7. CDP-DG(a-21:0/a-15:0) + PG(i-12:0/i-18:0) => Cytidine monophosphate + CL(i-12:0/i-18:0/a-21:0/a-15:0); catalysed by Cardiolipin synthase (CRLS1)

## Linked pathways
Glycolysis via Dihydroxyacetone phosphate

## Proteins
Phosphatidate cytidylyltransferase 2 (CDS2, O95674); Cardiolipin synthase (CRLS1, Q9UJA2); CDP-diacylglycerol--glycerol-3-phosphate 3-phosphatidyltransferase, mitochondrial (PGS1, Q32NB8); Glycerol-3-phosphate acyltransferase 1, mitochondrial (GPAM, Q9HCL2); Glycerol-3-phosphate dehydrogenase [NAD(+)], cytoplasmic (GPD1, P21695); Phosphatidylglycerophosphatase and protein-tyrosine phosphatase 1 (PTPMT1, Q8WUK0); 1-acyl-sn-glycerol-3-phosphate acyltransferase epsilon (AGPAT5, Q9NUQ2)

## Metabolites
CDP-DG(a-21:0/a-15:0); CDP-DG(i-12:0/i-18:0); CL(i-12:0/i-18:0/a-21:0/a-15:0); Coenzyme A; Cytidine monophosphate; Cytidine triphosphate; Dihydroxyacetone phosphate; Glycerol 3-phosphate; Hydrogen Ion; Isododecanoyl-CoA; Isooctadecanoyl-CoA; LPA(i-12:0/0:0); NAD; NADH; PA(i-12:0/i-18:0); PG(i-12:0/i-18:0); PGP(i-12:0/i-18:0); Phosphate; Pyrophosphate; Water

## Description
Cardiolipin (CL) is an important component of the inner mitochondrial membrane where it constitutes about 20% of the total lipid composition. It is essential for the optimal function of numerous enzymes that are involved in mitochondrial energy metabolism. (Wikipedia) Cardiolipin biosynthesis occurs mainly in the mitochondria, but there also exists an alternative synthesis route for CDP-diacylglycerol that takes place in the endoplasmic reticulum. This second route may supplement this pathway. All membrane-localized enzymes are coloured dark green in the image. First, dihydroxyacetone phosphate (or glycerone phosphate) from glycolysis is used by the cytosolic enzyme glycerol-3-phosphate dehydrogenase [NAD(+)] to synthesize sn-glycerol 3-phosphate. Second, the mitochondrial outer membrane enzyme glycerol-3-phosphate acyltransferase esterifies an acyl-group to the sn-1 position of sn-glycerol 3-phosphate to form 1-acyl-sn-glycerol 3-phosphate (lysophosphatidic acid or LPA). Third, the enzyme 1-acyl-sn-glycerol-3-phosphate acyltransferase converts LPA into phosphatidic acid (PA or 1,2-diacyl-sn-glycerol 3-phosphate) by esterifying an acyl-group to the sn-2 position of the glycerol backbone. PA is then transferred to the inner mitochondrial membrane to continue cardiolipin synthesis. Fourth, magnesium-dependent phosphatidate cytidylyltransferase catalyzes the conversion of PA into CDP-diacylglycerol. Fifth, CDP-diacylglycerol--glycerol-3-phosphate 3-phosphatidyltransferase synthesizes phosphatidylglycerophosphate (PGP). Sixth, phosphatidylglycerophosphatase and protein-tyrosine phosphatase dephosphorylates PGP to form phosphatidylglycerol (PG). Last, cardiolipin synthase catalyzes the synthesis of cardiolipin by transferring a phosphatidyl group from a second CDP-diacylglycerol to PG. It requires a divalent metal cation cofactor. Newly synthesized cardiolipins undergo remodeling, a process carried out by the enzyme tafazzin. A mutated tafazzin gene disrupts this post-synthetic remodeling and causes Barth syndrome (BTHS), an X-linked human disease (PMID: 16973164). BTHS patients seem to lack acyl specificity and consequently, many potential cardiolipin species can exist (PMID: 16226238).

## References
PMID 16678169, PMID 21173190, PMID 22409430, PMID 18238778, PMID 16460752, PMID 24549054, PMID 7772607, PMID 14702039, PMID 17974005